One subsystem of E. coli iJR904 (bioasp/meneco-pp), a genome-scale metabolic model of an organism or community that the file does not name: 16 reactions.
The model file names no subsystems; reactions are grouped by the subsystem or pathway that their identifiers have in BiGG, VMH, KEGG or MetaCyc, so a group may be only a fragment of its pathway.

1. Chorismate synthase, EC 4.2.3.5
   5-O-(1-Carboxyvinyl)-3-phosphoshikimate -> Phosphate + Chorismate  (cytosol)

2. Anthranilate synthase, EC 4.1.3.27
   Chorismate + gln-L -> Pyruvate + H+ + glu-L + Anthranilate  (cytosol)

3. Acetyl-CoA:anthranilate acetyltransferase
   Acetyl-CoA + Anthranilate -> N-Acetylanthranilate + Coenzyme A  (cytosol)

4. Phenylalanine transaminase, EC 2.6.1.1, 2.6.1.5, 2.6.1.57
   2-Oxoglutarate + phe-L <-> glu-L + Phenylpyruvate  (cytosol)

5. Tyrosine transaminase, EC 2.6.1.1, 2.6.1.5, 2.6.1.57
   2-Oxoglutarate + tyr-L <-> glu-L + 3-(4-Hydroxyphenyl)pyruvate  (cytosol)

6. Chorismate mutase, EC 5.4.99.5
   Chorismate -> Prephenate  (cytosol)

7. Prephenate dehydrogenase, EC 1.3.1.12
   Nicotinamide adenine dinucleotide + Prephenate -> CO2 + Nicotinamide adenine dinucleotide - reduced + 3-(4-Hydroxyphenyl)pyruvate  (cytosol)

8. Prephenate dehydratase, EC 4.2.1.51, 4.2.1.91
   H+ + Prephenate -> CO2 + Phenylpyruvate + H2O  (cytosol)

9. 3-dehydroquinate synthase, EC 4.2.3.4
   2-Dehydro-3-deoxy-D-arabino-heptonate 7-phosphate -> Phosphate + 3-Dehydroquinate  (cytosol)

10. 3-dehydroquinate dehydratase, irreversible, EC 4.2.1.10
   3-Dehydroquinate -> H2O + 3-Dehydroshikimate  (cytosol)

11. Quinate dehydrogenase, EC 1.1.1.24, 1.1.1.282
   Nicotinamide adenine dinucleotide + Quinate <-> 2 H+ + 3-Dehydroquinate + Nicotinamide adenine dinucleotide - reduced  (cytosol)

12. Phosphoribosylanthranilate isomerase (irreversible), EC 5.3.1.24
   N-(5-Phospho-D-ribosyl)anthranilate -> 1-(2-Carboxyphenylamino)-1-deoxy-D-ribulose 5-phosphate  (cytosol)

13. Indole-3-glycerol-phosphate synthase, EC 4.1.1.48
   1-(2-Carboxyphenylamino)-1-deoxy-D-ribulose 5-phosphate + H+ -> CO2 + C'-(3-Indolyl)-glycerol 3-phosphate + H2O  (cytosol)

14. Tryptophan synthase (indoleglycerol phosphate), EC 4.1.2.8, 4.2.1.20
   C'-(3-Indolyl)-glycerol 3-phosphate -> Indole + Glyceraldehyde 3-phosphate  (cytosol)

15. Tryptophan synthase (indole), EC 4.2.1.122, 4.2.1.20
   Indole + ser-L -> trp-L + H2O  (cytosol)

16. Phospho-L-tyrosine phosphatase (periplasmic)
   H2O + Phosphotyrosine -> tyr-L + Phosphate  (periplasm)

Subsystem: Tyrosine, Tryptophan, and Phenylalanine Metabolism